One subsystem of phaeogem Ectocarpus sp6 SP, a genome-scale metabolic model of Ectocarpus: 5 reactions and 17 genes.

1. beta-D-Glucose 6-phosphate ketol-isomerase
   α-D-glucose 6-phosphate <-> β-D-fructofuranose 6-phosphate  (cytosol)
   Genes: (Ecto_sp6_S_contig291_8710_1 and Ecto_sp6_S_contig291_8709_1 and Ecto_sp6_S_contig145_3831_1) or (Ecto_sp6_S_contig171_5008_1) or (Ecto_sp6_S_contig8_16970_1 and Ecto_sp6_S_contig276_8315_1) or (Ecto_sp6_S_contig291_8710_1 and Ecto_sp6_S_contig145_3831_1) or (Ecto_sp6_S_contig291_8709_1) or (Ecto_sp6_S_contig145_3831_1) or (Ecto_sp6_S_contig133_3176_1)

2. alpha-D-Glucose 1-phosphate 1,6-phosphomutase
   α-D-glucopyranose 1-phosphate <-> D-glucopyranose 6-phosphate  (cytosol)
   Genes: (Ecto_sp6_S_contig4_11474_1) or (Ecto_sp6_S_contig8_17175_1) or (Ecto_sp6_S_contig41_11895_1) or (Ecto_sp6_S_contig21_6546_1) or (Ecto_sp6_S_contig1_146_1) or (Ecto_sp6_S_contig133_3063_1) or (Ecto_sp6_S_contig162_4680_1) or (Ecto_sp6_S_contig115_1689_1) or (Ecto_sp6_S_contig162_4680_1 and Ecto_sp6_S_contig133_3063_1)

3. RXN-14372
   α-amylose -> amylopectin  (cytosol)
   Genes: Ecto_sp6_S_contig21_6449_1

4. ADP-glucose:1,4-alpha-D-glucan 4-alpha-D-glucosyltransferase
   ADP-α-D-glucose + a (1→4)-α-D-glucan <-> ADP + a (1→4)-α-D-glucan  (cytosol)
   Genes: Ecto_sp6_S_contig59_14431_1

5. RXN-14371
   a (1→4)-α-D-glucan -> a (1,6)-α-D-glucosyl-(1,4)-α-glucan  (cytosol)
   Genes: Ecto_sp6_S_contig21_6449_1

Subsystem: starch biosynthesis